Organism: Bacteroides massiliensis
Category: Metabolic
Propagated by homology from PW001019

Description:
Fatty acid oxidation is also known as beta-oxidation. Fatty acids are an important energy source because they are anhydrous and can be reduced. Fatty acids are good sources of energy as they yield more energy than carbohydrates. The fatty acid oxidation pathway degrades fatty acids into acetyl-CoA under anaerobic and aerobic conditions. Enzymes of this pathway can process short and long chain fatty acids. The first step in the pathway is the conversion of acyl-CoA to enoyl-CoA. The pathway continues in a cycle, each turn removing two carbon atoms from the input acyl-CoA to produce acetyl-CoA. Each turn also produces NADH.

Pathway: Fatty Acid Oxidation (Hexanoate) (PW561797)